Vitamin B6 metabolism in Ehrlichia chaffeensis str. Liberty
Subsystem of 1249653.3 (emmamglass/PATHGENN), a genome-scale metabolic model of Ehrlichia chaffeensis str. Liberty. It holds 8 reactions and 5 genes.
The model file names no subsystems; reactions are grouped by the subsystem or pathway that their identifiers have in BiGG, VMH, KEGG or MetaCyc, so a group may be only a fragment of its pathway.
The model names genes by KEGG entries, such as ech:ECH_0931. These are probably homologs, not this organism's own genes.

- Pyridoxamine phosphate + H2O + O2 -> NH3 + Pyridoxal phosphate + H2O2 in the cytosol. 1.4.3.5 (Plastidal), encoded by ech:ECH_0931.
- Pyridoxol + O2 -> Pyridoxal + H2O2 in the cytosol. Pyridoxine:oxygen oxidoreductase (deaminating) (EC 1.1.3.12, 1.4.3.5), encoded by ech:ECH_0931.
- PM + H2O + O2 -> NH3 + H2O2 + Pyridoxal in the cytosol. Pyridoxamine:oxygen oxidoreductase (deaminating) (EC 1.4.3.5), encoded by ech:ECH_0931.
- 4-(Phosphonooxy)-threonine + NAD <-> 2-Amino-3-oxo-4-phosphonooxybutyrate + NADH + H+ in the cytosol. NAD-dependent threonine 4-phosphate dehydrogenase (EC 1.1.1.262), encoded by rhj:HZY79_12550.
- H+ + 2-Amino-3-oxo-4-phosphonooxybutyrate -> CO2 + 3-Amino-2-oxopropyl phosphate in the cytosol. rxn05116, encoded by rhj:HZY79_12550.
- 3-Amino-2-oxopropyl phosphate + 1-deoxy-D-xylulose5-phosphate -> Pyridoxine phosphate + 2 H2O + Phosphate + H+ in the cytosol. pyridoxine 5'-phosphate synthase (EC 2.6.99.2), encoded by top:TOPB45_1438 or ech:ECH_0805.
- O2 + Pyridoxine phosphate -> Pyridoxal phosphate + H2O2 in the cytosol. 1.4.3.5 (Plastidal), encoded by ech:ECH_0931.
- H2O + 4-(Phosphonooxy)-threonine -> 4-Hydroxy-L-threonine + Phosphate in the cytosol. O-Phospho-4-hydroxy-L-threonine phospho-lyase (adding water) (EC 4.2.3.1), encoded by cff:CFF8240_1082.

Genes: top:TOPB45_1438, ech:ECH_0805, ech:ECH_0931, rhj:HZY79_12550, cff:CFF8240_1082